One subsystem of EMBL GEMs Lachnobacterium bovis DSM 14045, a genome-scale metabolic model of Lachnobacterium bovis DSM 14045: 68 reactions and 26 genes.
The model file names no subsystems; reactions are grouped by the subsystem or pathway that their identifiers have in BiGG, VMH, KEGG or MetaCyc, so a group may be only a fragment of its pathway.

- 1,2-Diacyl-sn-glycerol (didodecanoyl, n-C12:0) [periplasm] → 1,2-Diacyl-sn-glycerol (didodecanoyl, n-C12:0) [cytosol]. 1,2 diacylglycerol transport via flipping (periplasm to cytoplasm, n-C12:0), no gene assigned.
- 2-tetradecanoyl-sn-glycerol 3-phosphate [periplasm] → 2-tetradecanoyl-sn-glycerol 3-phosphate [cytosol]. 2-Acyl-sn-glycero-3-phosphatidate (n-C14:0) transporter via facilitated diffusion (periplasm), no gene assigned.
- 2-hexadecanoyl-sn-glycerol 3-phosphate [periplasm] → 2-hexadecanoyl-sn-glycerol 3-phosphate [cytosol]. 2-Acyl-sn-glycero-3-phosphatidate (n-C16:0) transporter via facilitated diffusion (periplasm), no gene assigned.
- 2-octadec-11-enoyl-sn-glycerol 3-phosphate [periplasm] → 2-octadec-11-enoyl-sn-glycerol 3-phosphate [cytosol]. 2-Acyl-sn-glycero-3-phosphatidate (n-C18:1) transporter via facilitated diffusion (periplasm), no gene assigned.
- 2-Acyl-sn-glycero-3-phosphoethanolamine (n-C14:1) [periplasm] → 2-Acyl-sn-glycero-3-phosphoethanolamine (n-C14:1) [cytosol]. 2-Acyl-sn-glycero-3-phosphoethanolamine (n-C14:1) transporter via facilitated diffusion (periplasm), no gene assigned.
- 2-Acyl-sn-glycero-3-phosphoglycerol (n-C12:0) [periplasm] → 2-Acyl-sn-glycero-3-phosphoglycerol (n-C12:0) [cytosol]. 2-Acyl-sn-glycero-3-phosphoglycerol (n-C12:0) transporter via facilitated diffusion (periplasm), no gene assigned.
- 2-Acyl-sn-glycero-3-phosphoglycerol (n-C14:0) [periplasm] → 2-Acyl-sn-glycero-3-phosphoglycerol (n-C14:0) [cytosol]. 2-Acyl-sn-glycero-3-phosphoglycerol (n-C14:0) transporter via facilitated diffusion (periplasm), no gene assigned.
- 2-Acyl-sn-glycero-3-phosphoglycerol (n-C16:0) [periplasm] → 2-Acyl-sn-glycero-3-phosphoglycerol (n-C16:0) [cytosol]. 2-Acyl-sn-glycero-3-phosphoglycerol (n-C16:0) transporter via facilitated diffusion (periplasm), no gene assigned.
- 2-Acyl-sn-glycero-3-phosphoglycerol (n-C18:1) [periplasm] → 2-Acyl-sn-glycero-3-phosphoglycerol (n-C18:1) [cytosol]. 2-Acyl-sn-glycero-3-phosphoglycerol (n-C18:1) transporter via facilitated diffusion (periplasm), no gene assigned.
- H+ [periplasm] + 3-Methylbutanoic acid [periplasm] → H+ [cytosol] + 3-Methylbutanoic acid [cytosol]. H+/Isovalerate symport (periplasm), no gene assigned.
- H+ [periplasm] + 3-Oxoadipate [periplasm] ⇌ H+ [cytosol] + 3-Oxoadipate [cytosol]. 3OXOADPt LPAREN pp RPAREN, no gene assigned.
- H+ [periplasm] + 4-Hydroxyphenylacetate [periplasm] → H+ [cytosol] + 4-Hydroxyphenylacetate [cytosol]. 4 hydroxyphenylacetate transport in via proton symport periplasm, encoded by WP_074716983.1.
- Acetate [periplasm] + H+ [periplasm] ⇌ Acetate [cytosol] + H+ [cytosol]. Acetate reversible transport via proton symport (periplasm), no gene assigned.
- Adenine [periplasm] + H+ [periplasm] ⇌ Adenine [cytosol] + H+ [cytosol]. Adenine transport via proton symport (reversible) (periplasm), encoded by WP_074718763.1.
- L-Aspartate [periplasm] + H+ [periplasm] → L-Aspartate [cytosol] + H+ [cytosol]. L-aspartate transport in via proton symport (periplasm), encoded by WP_074718559.1.
- H+ [periplasm] + Butanol [periplasm] ⇌ H+ [cytosol] + Butanol [cytosol]. Butanol transport via proton symport (periplasm), no gene assigned.
- Butyrate (n-C4:0) [periplasm] + H+ [periplasm] ⇌ Butyrate (n-C4:0) [cytosol] + H+ [cytosol]. Butyrate transport via proton symport, reversible (periplasm), no gene assigned.
- ATP [cytosol] + H2O [cytosol] + Calcium [periplasm] → ADP [cytosol] + Calcium [cytosol] + H+ [cytosol] + Phosphate [cytosol]. Calcium transport via ABC system (periplasm) (EC 3.6.3.8), encoded by WP_074716532.1.
- Phosphoenolpyruvate [cytosol] + Cellobiose [extracellular space] → Pyruvate [cytosol] + 6pgg c [cytosol]. Cellobiose transport via PEPPyr PTS, no gene assigned.
- CO2 [periplasm] ⇌ CO2 [cytosol]. CO2 transporter via diffusion (periplasm), spontaneous (no gene).
- ATP [cytosol] + H2O [cytosol] + Cu2+ [periplasm] → ADP [cytosol] + Cu2+ [cytosol] + H+ [cytosol] + Phosphate [cytosol]. Copper transport via ABC system (periplasm) (EC 3.6.3.4), encoded by WP_074718388.1 and WP_074718573.1 and WP_074718617.1.
- ATP [cytosol] + L-Cysteine [cytosol] + H2O [cytosol] → ADP [cytosol] + H+ [cytosol] + Phosphate [cytosol] + L-Cysteine [periplasm]. L-cysteine export via ABC system (cytoplasm to periplasm) (EC 3.6.3.21), encoded by WP_074716106.1 and WP_074719193.1.
- Ethanol [periplasm] ⇌ Ethanol [cytosol]. Ethanol reversible transport via diffusion (periplasm), spontaneous (no gene).
- GTP [cytosol] + H2O [cytosol] + Fe2+ [periplasm] → Fe2+ [cytosol] + GDP [cytosol] + H+ [cytosol] + Phosphate [cytosol]. Iron (II) transport via ABC system (GTP) (periplasm), encoded by WP_074716445.1.
- GTP [cytosol] + H2O [cytosol] + Fe3+ [periplasm] → Fe3+ [cytosol] + GDP [cytosol] + H+ [cytosol] + Phosphate [cytosol]. Iron (III) transport via ABC system (GTP) (periplasm), encoded by WP_074716445.1.
- ATP [cytosol] + Enterochelin [cytosol] + H2O [cytosol] → ADP [cytosol] + H+ [cytosol] + Phosphate [cytosol] + Enterochelin [periplasm]. Enterochelin transport2 via ABC system periplasm, encoded by WP_074717044.1.
- Formate [periplasm] + H+ [periplasm] → Formate [cytosol] + H+ [cytosol]. Formate transport via proton symport (uptake only, periplasm), no gene assigned.
- Phosphoenolpyruvate [cytosol] + D-Fructose [periplasm] → D-Fructose 6-phosphate [cytosol] + Pyruvate [cytosol]. Fructose transport via PEP:Pyr PTS (f6p generating) (periplasm), encoded by WP_074718171.1 and WP_074718173.1 and WP_074718243.1 and WP_074718878.1.
- ATP [cytosol] + H2O [cytosol] + D-Galactose [periplasm] → ADP [cytosol] + D-Galactose [cytosol] + H+ [cytosol] + Phosphate [cytosol]. D-galactose transport via ABC system (periplasm) (EC 3.6.3.17), encoded by WP_074714970.1 and WP_074714972.1 and WP_083354503.1.
- L-Glutamate [periplasm] + H+ [periplasm] ⇌ L-Glutamate [cytosol] + H+ [cytosol]. L-glutamate transport via proton symport, reversible (periplasm), encoded by WP_074718559.1.
- Phosphate [cytosol] + Glycerol 3-phosphate [periplasm] → Glycerol 3-phosphate [cytosol] + Phosphate [periplasm]. Glycerol-3-phosphate : phosphate antiporter (periplasm), no gene assigned.
- Glycerol [cytosol] ⇌ Glycerol [periplasm]. Glycerol transport via channel (periplasm), spontaneous (no gene).
- H2O [periplasm] ⇌ H2O [cytosol]. H2O transport via diffusion (periplasm), spontaneous (no gene).
- H2 [periplasm] ⇌ H2 [cytosol]. Hydrogen transport diffusion (periplasm), spontaneous (no gene).
- H+ [periplasm] + Hexanoate (n-C6:0) [periplasm] ⇌ H+ [cytosol] + Hexanoate (n-C6:0) [cytosol]. Hexanoate transport via proton symport, reversible (periplasm), no gene assigned.
- H+ [periplasm] + Melibiose [periplasm] → H+ [cytosol] + Melibiose [cytosol]. Melibiose transport in via symport (periplasm), encoded by WP_074716214.1.
- Methanol [periplasm] ⇌ Methanol [cytosol]. Methanol reversible transport via diffusion (periplasm), spontaneous (no gene).
- Nitrogen [periplasm] ⇌ Nitrogen [cytosol]. Nitrogen exchange, diffusion (periplasm), no gene assigned.
- ATP [cytosol] + H2O [cytosol] + 1,2-dioctadecanoyl-sn-glycerol 3-phosphate [cytosol] → ADP [cytosol] + H+ [cytosol] + Phosphate [cytosol] + 1,2-dioctadecanoyl-sn-glycerol 3-phosphate [periplasm]. Phosphatidate transport via ABC system (n-C18:0, periplasm), encoded by WP_074715398.1 or WP_074717374.1.
- ATP [cytosol] + H2O [cytosol] + Phosphatidylethanolamine (didodecanoyl, n-C12:0) [cytosol] → ADP [cytosol] + H+ [cytosol] + Phosphate [cytosol] + Phosphatidylethanolamine (didodecanoyl, n-C12:0) [periplasm]. Phosphatidylethanolamine transport via ABC system (n-C12:0, periplasm), encoded by WP_074715398.1 or WP_074717374.1 or WP_074718117.1.
- ATP [cytosol] + H2O [cytosol] + Phosphatidylethanolamine (ditetradecanoyl, n-C14:0) [cytosol] → ADP [cytosol] + H+ [cytosol] + Phosphate [cytosol] + Phosphatidylethanolamine (ditetradecanoyl, n-C14:0) [periplasm]. Phosphatidylethanolamine transport via ABC system (n-C14:0, periplasm), encoded by WP_074715398.1 or WP_074717374.1.
- ATP [cytosol] + H2O [cytosol] + Phosphatidylethanolamine (ditetradec-7-enoyl, n-C14:1) [cytosol] → ADP [cytosol] + H+ [cytosol] + Phosphate [cytosol] + Phosphatidylethanolamine (ditetradec-7-enoyl, n-C14:1) [periplasm]. Phosphatidylethanolamine transport via ABC system (n-C14:1, periplasm), encoded by WP_074715398.1 or WP_074717374.1.
- ATP [cytosol] + H2O [cytosol] + Phosphatidylethanolamine (dihexadecanoyl, n-C16:0) [cytosol] → ADP [cytosol] + H+ [cytosol] + Phosphate [cytosol] + Phosphatidylethanolamine (dihexadecanoyl, n-C16:0) [periplasm]. Phosphatidylethanolamine transport via ABC system (n-C16:0, periplasm), encoded by WP_074715398.1 or WP_074717374.1 or WP_074718117.1.
- ATP [cytosol] + H2O [cytosol] + Phosphatidylethanolamine (dihexadec-9enoyl, n-C16:1) [cytosol] → ADP [cytosol] + H+ [cytosol] + Phosphate [cytosol] + Phosphatidylethanolamine (dihexadec-9enoyl, n-C16:1) [periplasm]. Phosphatidylethanolamine transport via ABC system (n-C16:1, periplasm), encoded by WP_074715398.1 or WP_074717374.1 or WP_074718117.1.
- ATP [cytosol] + H2O [cytosol] + Phosphatidylethanolamine (dioctadecanoyl, n-C18:0) [cytosol] → ADP [cytosol] + H+ [cytosol] + Phosphate [cytosol] + Phosphatidylethanolamine (dioctadecanoyl, n-C18:0) [periplasm]. Phosphatidylethanolamine transport via ABC system (n-C18:0, periplasm), encoded by WP_074715398.1 or WP_074717374.1 or WP_074718117.1.
- ATP [cytosol] + H2O [cytosol] + Phosphatidylethanolamine (dioctadec-11-enoyl, n-C18:1) [cytosol] → ADP [cytosol] + H+ [cytosol] + Phosphate [cytosol] + Phosphatidylethanolamine (dioctadec-11-enoyl, n-C18:1) [periplasm]. Phosphatidylethanolamine transport via ABC system (n-C18:1, periplasm), encoded by WP_074715398.1 or WP_074717374.1 or WP_074718117.1.
- ATP [cytosol] + H2O [cytosol] + Phosphatidylglycerol (didodecanoyl, n-C12:0) [cytosol] → ADP [cytosol] + H+ [cytosol] + Phosphate [cytosol] + Phosphatidylglycerol (didodecanoyl, n-C12:0) [periplasm]. Phosphatidylglycerol transport via ABC system (n-C12:0, periplasm), encoded by WP_074715398.1 or WP_074717374.1.
- ATP [cytosol] + H2O [cytosol] + Phosphatidylglycerol (ditetradecanoyl, n-C14:0) [cytosol] → ADP [cytosol] + H+ [cytosol] + Phosphate [cytosol] + Phosphatidylglycerol (ditetradecanoyl, n-C14:0) [periplasm]. Phosphatidylglycerol transport via ABC system (n-C14:0, periplasm), encoded by WP_074715398.1 or WP_074717374.1.
- ATP [cytosol] + H2O [cytosol] + Phosphatidylglycerol (dihexadecanoyl, n-C16:0) [cytosol] → ADP [cytosol] + H+ [cytosol] + Phosphate [cytosol] + Phosphatidylglycerol (dihexadecanoyl, n-C16:0) [periplasm]. Phosphatidylglycerol transport via ABC system (n-C16:0, periplasm), encoded by WP_074715398.1 or WP_074717374.1.
- ATP [cytosol] + H2O [cytosol] + Phosphatidylglycerol (dihexadec-9-enoyl, n-C16:1) [cytosol] → ADP [cytosol] + H+ [cytosol] + Phosphate [cytosol] + Phosphatidylglycerol (dihexadec-9-enoyl, n-C16:1) [periplasm]. Phosphatidylglycerol transport via ABC system (n-C16:1, periplasm), encoded by WP_074715398.1 or WP_074717374.1.
- ATP [cytosol] + H2O [cytosol] + Phosphatidylglycerol (dioctadec-11-enoyl, n-C18:1) [cytosol] → ADP [cytosol] + H+ [cytosol] + Phosphate [cytosol] + Phosphatidylglycerol (dioctadec-11-enoyl, n-C18:1) [periplasm]. Phosphatidylglycerol transport via ABC system (n-C18:1, periplasm), encoded by WP_074715398.1 or WP_074717374.1.
- ATP [cytosol] + H2O [cytosol] + Phosphatidylglycerophosphate (didodecanoyl, n-C12:0) [cytosol] → ADP [cytosol] + H+ [cytosol] + Phosphate [cytosol] + Phosphatidylglycerophosphate (didodecanoyl, n-C12:0) [periplasm]. Phosphatidylglycerophosphate transport via ABC system (n-C12:0, periplasm), encoded by WP_074715398.1 or WP_074717374.1 or WP_074718117.1.
- ATP [cytosol] + H2O [cytosol] + Phosphatidylglycerophosphate (ditetradecanoyl, n-C14:0) [cytosol] → ADP [cytosol] + H+ [cytosol] + Phosphate [cytosol] + Phosphatidylglycerophosphate (ditetradecanoyl, n-C14:0) [periplasm]. Phosphatidylglycerophosphate transport via ABC system (n-C14:0, periplasm), encoded by WP_074715398.1 or WP_074717374.1.
- ATP [cytosol] + H2O [cytosol] + Phosphatidylglycerophosphate (dihexadecanoyl, n-C16:0) [cytosol] → ADP [cytosol] + H+ [cytosol] + Phosphate [cytosol] + Phosphatidylglycerophosphate (dihexadecanoyl, n-C16:0) [periplasm]. Phosphatidylglycerophosphate transport via ABC system (n-C16:0, periplasm), encoded by WP_074715398.1 or WP_074717374.1 or WP_074718117.1.
- ATP [cytosol] + H2O [cytosol] + Phosphatidylglycerophosphate (dioctadec-11-enoyl, n-C18:1) [cytosol] → ADP [cytosol] + H+ [cytosol] + Phosphate [cytosol] + Phosphatidylglycerophosphate (dioctadec-11-enoyl, n-C18:1) [periplasm]. Phosphatidylglycerophosphate transport via ABC system (n-C18:1, periplasm), encoded by WP_074715398.1 or WP_074717374.1 or WP_074718117.1.
- Sodium [periplasm] + Propionate (n-C3:0) [periplasm] → Sodium [cytosol] + Propionate (n-C3:0) [cytosol]. Na+/Propionate symporter (periplasm), encoded by WP_074715956.1.
- Sodium [periplasm] + L-Proline [periplasm] → Sodium [cytosol] + L-Proline [cytosol]. Na+/Proline-L symporter (periplasm), encoded by WP_074715956.1.
- ATP [cytosol] + H2O [cytosol] + D-Ribose [periplasm] → ADP [cytosol] + H+ [cytosol] + Phosphate [cytosol] + D-Ribose [cytosol]. D-ribose transport via ABC system (periplasm) (EC 3.6.3.17), encoded by WP_074714972.1.
- ATP [cytosol] + H2O [cytosol] + Salmochelin-S4 [cytosol] → ADP [cytosol] + H+ [cytosol] + Phosphate [cytosol] + Salmochelin-S4 [periplasm]. Salmochelin S4 transport via ABC system periplasm, encoded by WP_074717044.1.
- Sodium [periplasm] + L-Serine [periplasm] → Sodium [cytosol] + L-Serine [cytosol]. L-serine via sodium symport (periplasm), encoded by WP_074714899.1.
- Phosphoenolpyruvate [cytosol] + Sucrose [periplasm] → Pyruvate [cytosol] + Sucrose 6-phosphate [cytosol]. Sucrose transport via PEP:Pyr  (periplasm), encoded by WP_074718475.1.
- H+ [periplasm] + L-Xylulose [periplasm] → H+ [cytosol] + L-Xylulose [cytosol]. L-xylulose transport in via proton symport (periplasm), no gene assigned.
- H+ [periplasm] + D Arabinose [periplasm] → H+ [cytosol] + D Arabinose [cytosol]. D-arabinose transport via proton symport (periplasm), no gene assigned.
- H+ [periplasm] + D Arabinose [cytosol] → H+ [cytosol] + D Arabinose [periplasm]. D-arabinose transport via proton antiport (periplasm), encoded by WP_074718477.1.
- ATP [cytosol] + Reduced glutathione [cytosol] + H2O [cytosol] → ADP [cytosol] + H+ [cytosol] + Phosphate [cytosol] + Reduced glutathione [periplasm]. Glutathione export via ABC system (cytoplasm to periplasm), encoded by WP_074717044.1 or (WP_074716106.1 and WP_074719193.1).
- ATP [cytosol] + H2O [cytosol] + Reduced glutathione [periplasm] → ADP [cytosol] + Reduced glutathione [cytosol] + H+ [cytosol] + Phosphate [cytosol]. Reduced glutathione via ABC system (periplasm), no gene assigned.
- L-Threonine [cytosol] + H+ [periplasm] → H+ [cytosol] + L-Threonine [periplasm]. L-threonine efflux transport via proton antiport (periplasm), no gene assigned.
- Sodium [periplasm] + L-Threonine [periplasm] → Sodium [cytosol] + L-Threonine [cytosol]. L-threonine  via sodium symport (periplasm), encoded by WP_074714899.1.

Genes: WP_074716983.1, WP_074718763.1, WP_074718559.1, WP_074716532.1, WP_074718388.1, WP_074718573.1, WP_074718617.1, WP_074716106.1, WP_074719193.1, WP_074718477.1, WP_074716445.1, WP_074717044.1, WP_074718171.1, WP_074718173.1, WP_074718243.1, WP_074718878.1, WP_074714970.1, WP_074714972.1, WP_083354503.1, WP_074716214.1, WP_074715398.1, WP_074717374.1, WP_074718117.1, WP_074715956.1, WP_074714899.1, WP_074718475.1

Subsystem: Transport, Inner Membrane